AGORA2 Staphylococcus aureus M0150, a genome-scale metabolic model of Staphylococcus aureus M0150: subsystems with one or two reactions

Polycyclic aromatic hydrocarbon degradation
1. Salicylate hydroxylase (EC 1.14.13.1) (1H2NPTH)
   1-Hydroxy-2-naphthoate + 2 H+ + NADH + O2 => 1,2-Naphthalenediol + CO2 + H2O + NAD+  (cytosol)
   Genes: SWS_RS06235
2. salicylate,NADH:oxygen oxidoreductase (1-hydroxylating, decarboxylating) (SALCACD), EC 1.14.13.1
   H+ + NADH + O2 + Salicylic acid, o-Hydroxybenzoic acid => Catechol + CO2 + H2O + NAD+  (cytosol)
   Genes: SWS_RS06235

Benzoate degradation
1. 4-oxalocrotonate tautomerase (2HMCOXT), EC 5.3.2.6
   2-Hydroxymuconate <=> 4-Oxalocrotonate  (cytosol)
   Genes: SWS_RS15025

Vitamin B6 metabolism
1. 4-Hydroxy-L-threonine synthase (4HTHRS), EC 4.2.3.1
   H2O + O-Phospho-4-hydroxy-L-threonine => 4-Hydroxy-L-threonine + phosphate  (cytosol)
   Genes: SWS_RS14865
2. Pyridoxine biosynthesis glutamine amidotransferase (PLPS), EC 2.4.2.-
   Glyceraldehyde 3-phosphate + L-glutamine + D-ribulose 5-phosphate(2-) => L-glutamate + 3 H2O + H+ + phosphate + Pyridoxal 5-phosphate  (cytosol)
   Genes: SWS_RS10685 or SWS_RS10680

Aminobenzoate degradation
1. 4-Nitrophenyl phosphate phosphohydrolase (4NTPPH2), EC 3.1.3.1, 3.1.3.2, 3.1.3.41
   4-nitrophenyl phosphate(2-) + H2O => H+ + phosphate + 4-Hydroxynitrobenzene, p-Nitrophenol  (cytosol)
   Genes: SWS_RS07815
2. Acylamide aminohydrolase (BZAMAH), EC 3.5.1.4
   Benzamide + H2O => benzoate + Ammonium  (cytosol)
   Genes: SWS_RS04860

Methane metabolism
1. D-arabino-3-Hexulose 6-phosphate formaldehyde-lyase (AB6P3HXLL), EC 4.1.2.43
   formaldehyde + D-ribulose 5-phosphate(2-) <=> D-arabino-6-Phospho-hex-3-ulose  (cytosol)
   Genes: SWS_RS10935
2. 6-phospho-3-hexuloisomerase (6P3HXI), EC 5.3.1.27
   D-arabino-6-Phospho-hex-3-ulose <=> D-Fructose 6-phosphate  (cytosol)
   Genes: SWS_RS10940

Oxidative phosphorylation
1. Cytochrome Cbb3 oxidase (Ubiquinol) (CCOuq), EC 1.10.3.10
   4 H+ [cytosol] + 0.5 O2 [cytosol] + Ubiquinol-8 [cytosol] => H2O [cytosol] + 4 H+ [extracellular space] + Ubiquinone-8 [cytosol]
   Genes: 1157012.3.1804_10.peg or 1157012.3.1805_9.peg or 1157012.3.1806_11.peg or 1157012.3.1807_12.peg
2. Inorganic Diphosphatase (PPA), EC 3.6.1.1
   H2O + Diphosphate => H+ + 2 phosphate  (cytosol)
   Genes: SWS_RS04410

tRNA Charging
1. glutamyl-tRNA reductase (GLUTRR), EC 1.2.1.70
   L-Glutamyl-tRNA(Glu) + H+ + NADPH => L-Glutamate 1-semialdehyde + NADP+ + tRNA (Glu)  (cytosol)
   Genes: SWS_RS16750
2. Glutamyl-tRNA synthetase (GLUTRS), EC 6.1.1.17
   ATP + L-glutamate + tRNA (Glu) => AMP + L-Glutamyl-tRNA(Glu) + Diphosphate  (cytosol)
   Genes: SWS_RS10725

Miscellaneous
1. Carboxylic Acid Dissociation (H2CO3D), EC 4.2.1.1
   CO2 + H2O <=> H+ + Bicarbonate  (cytosol)

Selenoamino acid metabolism
1. Cystathionine Gamma-Lyase (HMR_7137), EC 4.4.1.1
   H2O + selenomethionine <=> 2-Oxobutanoate + Methaneselenol + Ammonium  (cytosol)
   Genes: 1157012.3.1232.peg

Biosynthesis of siderophore group nonribosomal peptides
1. isochorismatase (ICHORT), EC 3.3.2.1
   H2O + Isochorismate => 2,3-Dihydro-2,3-dihydroxybenzoate + Pyruvate  (cytosol)
   Genes: SWS_RS07905

Nitrogen metabolism
1. nitric oxide dioxygenase (NODOx), EC 1.14.12.17
   NADH + 2 Nitric oxide + 2 O2 => H+ + NAD+ + 2 Nitrate  (cytosol)
   Genes: 1157012.3.1036_88.peg
2. nitric oxide dioxygenase (NODOy), EC 1.14.12.17
   NADPH + 2 Nitric oxide + 2 O2 => H+ + NADP+ + 2 Nitrate  (cytosol)
   Genes: 1157012.3.1036_88.peg

Lipoate metabolism
1. RE1944 (RE1944C), EC 2.3.1.65
   ATP + Lipoate <=> lipoyl-AMP(1-) + Diphosphate  (cytosol)
   Genes: SWS_RS09770 or SWS_RS13090

Sulfur metabolism
1. sulfite reductase (NADPH2) (SULRi), EC 1.8.1.2
   5 H+ + 3 NADPH + Sulfite => 3 H2O + Hydrogen sulfide + 3 NADP+  (cytosol)
   Genes: 1157012.3.719_15.peg
2. Thioredoxin reductase (EC 1.8.1.9) (TRDRr)
   H+ + NADPH + Oxidized thioredoxin <=> NADP+ + Reduced thioredoxin  (cytosol)
   Genes: SWS_RS06570 or SWS_RS11890 or SWS_RS15585

Others
1. Peptide-methionine thioredoxin-disulfide S-oxidoreductase (TRDOXOX)
   H2O + Peptide-L-methionine + Oxidized thioredoxin <=> Peptide-L-methionine (R)-S-oxide + Reduced thioredoxin  (cytosol)
   Genes: SWS_RS15320